AGORA2 Butyricicoccus nov ERR2221182: Glycolysis/gluconeogenesis
Organism: Butyricicoccus nov ERR2221182
29 reactions and 37 genes.

reaction | equation | compartment | EC | gene rule | PMID
6-phospho-beta-glucosidase | H2O + Salicin 6-phosphate -> 2-(Hydroxymethyl)phenol + D-Glucose 6-phosphate | cytosol | 3.2.1.86 | ERR2221182.contigs.RAST.CDS.276 or ERR2221182.contigs.RAST.CDS.5 or ERR2221182.contigs.RAST.CDS.563 or ERR2221182.contigs.RAST.CDS.2216 | -
alpha-D-Glucose 6-phosphate ketol-isomerase | D-Glucose 6-phosphate <-> beta-D-glucose 6-phosphate | cytosol | 5.3.1.9 | ERR2221182.contigs.RAST.CDS.2667 | -
beta-D-Glucose 6-phosphate ketol-isomerase | beta-D-glucose 6-phosphate <-> D-Fructose 6-phosphate | cytosol | 5.3.1.9 | ERR2221182.contigs.RAST.CDS.2667 | -
Phosphofructokinase | ATP + D-Fructose 6-phosphate -> ADP + D-Fructose 1,6-bisphosphate + H+ | cytosol | 2.7.1.11 | ERR2221182.contigs.RAST.CDS.1498 or ERR2221182.contigs.RAST.CDS.1796 or ERR2221182.contigs.RAST.CDS.2191 | -
Fructose-Bisphosphate Aldolase | D-Fructose 1,6-bisphosphate <-> Dihydroxyacetone phosphate + Glyceraldehyde 3-phosphate | cytosol | 4.1.2.13 | ERR2221182.contigs.RAST.CDS.1496 | -
Triose-Phosphate Isomerase | Dihydroxyacetone phosphate <-> Glyceraldehyde 3-phosphate | cytosol | 5.3.1.1 | ERR2221182.contigs.RAST.CDS.255 or ERR2221182.contigs.RAST.CDS.2020 | -
Glyceraldehyde-3-Phosphate Dehydrogenase | Glyceraldehyde 3-phosphate + NAD+ + phosphate <-> 3-Phospho-D-glyceroyl phosphate + H+ + NADH | cytosol | 1.2.1.12, 1.2.1.59 | ERR2221182.contigs.RAST.CDS.2306 | -
Phosphoglycerate Kinase | 3-Phospho-D-glycerate + ATP <-> 3-Phospho-D-glyceroyl phosphate + ADP | cytosol | 2.7.2.3 | ERR2221182.contigs.RAST.CDS.2021 | -
Fructose-Bisphosphatase | D-Fructose 1,6-bisphosphate + H2O -> D-Fructose 6-phosphate + phosphate | cytosol | 3.1.3.11 | ERR2221182.contigs.RAST.CDS.120 | -
Glucose-6-Phosphate Isomerase | D-Glucose 6-phosphate <-> D-Fructose 6-phosphate | cytosol | 5.3.1.9 | ERR2221182.contigs.RAST.CDS.2667 | -
phosphoglucomutase | beta D-Glucose 1-phosphate <-> beta-D-glucose 6-phosphate | cytosol | 5.4.2.2 | ERR2221182.contigs.RAST.CDS.2736 | -
Phosphoglucomutase | D-Glucose 1-phosphate <-> D-Glucose 6-phosphate | cytosol | 5.4.2.2, 5.4.2.5, 5.4.2.8 | ERR2221182.contigs.RAST.CDS.1260 | -
Salicin 6 phosphate glucohydrolase | H2O + Salicin 6-phosphate -> 2-(Hydroxymethyl)phenol + beta-D-glucose 6-phosphate | cytosol | 3.2.1.86 | ERR2221182.contigs.RAST.CDS.2216 or ERR2221182.contigs.RAST.CDS.5 or ERR2221182.contigs.RAST.CDS.276 or ERR2221182.contigs.RAST.CDS.563 | -
Arbutin 6-phosphate glucohydrolase | Arbutin 6-phosphate + H2O -> D-Glucose 6-phosphate + Hydroquinone | cytosol | 3.2.1.86 | ERR2221182.contigs.RAST.CDS.2216 or ERR2221182.contigs.RAST.CDS.563 or ERR2221182.contigs.RAST.CDS.5 or ERR2221182.contigs.RAST.CDS.276 | -
Arbutin 6-phosphate glucohydrolase | Arbutin 6-phosphate + H2O -> beta-D-glucose 6-phosphate + Hydroquinone | cytosol | 3.2.1.86 | ERR2221182.contigs.RAST.CDS.276 or ERR2221182.contigs.RAST.CDS.5 or ERR2221182.contigs.RAST.CDS.563 or ERR2221182.contigs.RAST.CDS.2216 | -
Acetyl Coenzyme A Synthetase | Acetate + ATP + CoA -> Acetyl-CoA + AMP + Diphosphate | cytosol | 6.2.1.1 | ERR2221182.contigs.RAST.CDS.1673 | -
alcohol dehydrogenase (ethanol) | Ethanol + NAD+ <-> Acetaldehyde + H+ + NADH | cytosol | 1.1.1.1, 1.1.1.71 | ERR2221182.contigs.RAST.CDS.2311 or ERR2221182.contigs.RAST.CDS.1022 or ERR2221182.contigs.RAST.CDS.3308 or ERR2221182.contigs.RAST.CDS.826 | -
6-phospho-beta-glucosidase | 6-Phospho-beta-D-glucosyl-(1,4)-D-glucose + H2O -> D-Glucose 6-phosphate + D-glucose | cytosol | 3.2.1.86 | ERR2221182.contigs.RAST.CDS.276 or ERR2221182.contigs.RAST.CDS.5 or ERR2221182.contigs.RAST.CDS.563 or ERR2221182.contigs.RAST.CDS.2216 | -
aldose 1-epimerase (glucose), reversible | beta D-glucose <-> D-glucose | cytosol | 5.1.3.3 | ERR2221182.contigs.RAST.CDS.1047 or ERR2221182.contigs.RAST.CDS.549 | -
Hexokinase (D-Glucose:ATP) | ATP + D-glucose -> ADP + D-Glucose 6-phosphate + H+ | cytosol | 2.7.1.1, 2.7.1.2 | ERR2221182.contigs.RAST.CDS.1569 or ERR2221182.contigs.RAST.CDS.2239 or ERR2221182.contigs.RAST.CDS.536 | -
Enolase | D-Glycerate 2-phosphate <-> H2O + Phosphoenolpyruvate | cytosol | 4.2.1.11 | ERR2221182.contigs.RAST.CDS.2018 | -
Pyruvate Kinase | ADP + H+ + Phosphoenolpyruvate -> ATP + Pyruvate | cytosol | 2.7.1.40 | ERR2221182.contigs.RAST.CDS.1475 | -
L-Lactate Dehydrogenase | L-lactate + NAD+ <-> H+ + NADH + Pyruvate | cytosol | 1.1.1.27 | ERR2221182.contigs.RAST.CDS.1725 or ERR2221182.contigs.RAST.CDS.1350 | -
Pyruvate,phosphate dikinase. | ATP + phosphate + Pyruvate -> AMP + H+ + Phosphoenolpyruvate + Diphosphate | cytosol | 2.7.9.1 | ERR2221182.contigs.RAST.CDS.254 or ERR2221182.contigs.RAST.CDS.1838 | -
fructose-1-phosphate kinase | ATP + D-Fructose 1-phosphate -> ADP + D-Fructose 1,6-bisphosphate + H+ | cytosol | 2.7.1.56 | (ERR2221182.contigs.RAST.CDS.444 or ERR2221182.contigs.RAST.CDS.1741) and unknown gene | -
glucose-1-phosphate adenylyltransferase | ATP + D-Glucose 1-phosphate + H+ -> ADP alpha-D-glucoside(2-) + Diphosphate | cytosol | 2.7.7.27 | ERR2221182.contigs.RAST.CDS.1752 and ERR2221182.contigs.RAST.CDS.1753 | -
ATPD-glucose 6-phosphotransferase | ATP + beta D-glucose -> ADP + beta-D-glucose 6-phosphate + H+ | cytosol | 2.7.1.1 | ERR2221182.contigs.RAST.CDS.536 or ERR2221182.contigs.RAST.CDS.2239 or ERR2221182.contigs.RAST.CDS.1569 | -
Phosphofructokinase | ATP + D-Tagatose 6-phosphate -> ADP + H+ + D-Tagatose 1,6-biphosphate | cytosol | 2.7.1.11 | ((ERR2221182.contigs.RAST.CDS.1741 or ERR2221182.contigs.RAST.CDS.444) and unknown gene) or (ERR2221182.contigs.RAST.CDS.2191 or ERR2221182.contigs.RAST.CDS.1796 or ERR2221182.contigs.RAST.CDS.1498) | -
Phosphoglycerate Mutase | D-Glycerate 2-phosphate <-> 3-Phospho-D-glycerate | cytosol | 5.4.2.1, 5.4.2.11, 5.4.2.12 | ERR2221182.contigs.RAST.CDS.2019 | -